Cardiolipin Biosynthesis CL(a-13:0/i-20:0/a-15:0/i-24:0) (SMP0047889, PW048795)

Organism: Homo sapiens
Category: Disease

Summary:
Cardiolipin (CL) is an important component of the inner mitochondrial membrane where it constitutes about 20% of the total lipid composition. It is essential for the optimal function of numerous enzymes that are involved in mitochondrial energy metabolism. (Wikipedia) Cardiolipin biosynthesis occurs mainly in the mitochondria, but there also exists an alternative synthesis route for CDP-diacylglycerol that takes place in the endoplasmic reticulum. This second route may supplement this pathway. All membrane-localized enzymes are coloured dark green in the image. First, dihydroxyacetone phosphate (or glycerone phosphate) from glycolysis is used by the cytosolic enzyme glycerol-3-phosphate dehydrogenase [NAD(+)] to synthesize sn-glycerol 3-phosphate. Second, the mitochondrial outer membrane enzyme glycerol-3-phosphate acyltransferase esterifies an acyl-group to the sn-1 position of sn-glycerol 3-phosphate to form 1-acyl-sn-glycerol 3-phosphate (lysophosphatidic acid or LPA). Third, the enzyme 1-acyl-sn-glycerol-3-phosphate acyltransferase converts LPA into phosphatidic acid (PA or 1,2-diacyl-sn-glycerol 3-phosphate) by esterifying an acyl-group to the sn-2 position of the glycerol backbone. PA is then transferred to the inner mitochondrial membrane to continue cardiolipin synthesis. Fourth, magnesium-dependent phosphatidate cytidylyltransferase catalyzes the conversion of PA into CDP-diacylglycerol. Fifth, CDP-diacylglycerol--glycerol-3-phosphate 3-phosphatidyltransferase synthesizes phosphatidylglycerophosphate (PGP). Sixth, phosphatidylglycerophosphatase and protein-tyrosine phosphatase dephosphorylates PGP to form phosphatidylglycerol (PG). Last, cardiolipin synthase catalyzes the synthesis of cardiolipin by transferring a phosphatidyl group from a second CDP-diacylglycerol to PG. It requires a divalent metal cation cofactor. Newly synthesized cardiolipins undergo remodeling, a process carried out by the enzyme tafazzin. A mutated tafazzin gene disrupts this post-synthetic remodeling and causes Barth syndrome (BTHS), an X-linked human disease (PMID: 16973164). BTHS patients seem to lack acyl specificity and consequently, many potential cardiolipin species can exist (PMID: 16226238).

Reactions and transport:
1. NADH + Dihydroxyacetone phosphate + Hydrogen Ion => NAD + Glycerol 3-phosphate; enzyme: Glycerol-3-phosphate dehydrogenase [NAD(+)], cytoplasmic (GPD1)
2. Anteisotridecanoyl-CoA + Glycerol 3-phosphate => Coenzyme A + LPA(a-13:0/0:0); enzyme: Glycerol-3-phosphate acyltransferase 1, mitochondrial (GPAM)
3. LPA(a-13:0/0:0) + Isoeicosanoyl-CoA => Coenzyme A + PA(a-13:0/i-20:0); enzyme: 1-acyl-sn-glycerol-3-phosphate acyltransferase epsilon (AGPAT5)
4. Cytidine triphosphate + PA(a-13:0/i-20:0) => CDP-DG(a-13:0/i-20:0) + Pyrophosphate; enzyme: Phosphatidate cytidylyltransferase 2 (CDS2); EC 2.7.7.41
5. CDP-DG(a-13:0/i-20:0) + Glycerol 3-phosphate => Cytidine monophosphate + PGP(a-13:0/i-20:0); enzyme: CDP-diacylglycerol--glycerol-3-phosphate 3-phosphatidyltransferase, mitochondrial (PGS1); EC 2.7.8.5
6. Water + PGP(a-13:0/i-20:0) => PG(a-13:0/i-20:0) + Phosphate; enzyme: Phosphatidylglycerophosphatase and protein-tyrosine phosphatase 1 (PTPMT1)
7. PG(a-13:0/i-20:0) + CDP-DG(a-15:0/i-24:0) => Cytidine monophosphate + CL(a-13:0/i-20:0/a-15:0/i-24:0); enzyme: Cardiolipin synthase (CRLS1)

Linked pathways:
Glycolysis via Dihydroxyacetone phosphate

Proteins:
Phosphatidate cytidylyltransferase 2 (CDS2, O95674); Cardiolipin synthase (CRLS1, Q9UJA2); CDP-diacylglycerol--glycerol-3-phosphate 3-phosphatidyltransferase, mitochondrial (PGS1, Q32NB8); Glycerol-3-phosphate acyltransferase 1, mitochondrial (GPAM, Q9HCL2); Glycerol-3-phosphate dehydrogenase [NAD(+)], cytoplasmic (GPD1, P21695); Phosphatidylglycerophosphatase and protein-tyrosine phosphatase 1 (PTPMT1, Q8WUK0); 1-acyl-sn-glycerol-3-phosphate acyltransferase epsilon (AGPAT5, Q9NUQ2)

Metabolites:
Anteisotridecanoyl-CoA; CDP-DG(a-13:0/i-20:0); CDP-DG(a-15:0/i-24:0); CL(a-13:0/i-20:0/a-15:0/i-24:0); Coenzyme A; Cytidine monophosphate; Cytidine triphosphate; Dihydroxyacetone phosphate; Glycerol 3-phosphate; Hydrogen Ion; Isoeicosanoyl-CoA; LPA(a-13:0/0:0); NAD; NADH; PA(a-13:0/i-20:0); PG(a-13:0/i-20:0); PGP(a-13:0/i-20:0); Phosphate; Pyrophosphate; Water

References:
PMID 16678169, PMID 21173190, PMID 22409430, PMID 18238778, PMID 16460752, PMID 24549054, PMID 7772607, PMID 14702039, PMID 17974005